One subsystem of SRR9205657.asm1 (Gibbons-Lab/2021_microbiome_course_data), a genome-scale metabolic model of an organism or community that the file does not name: 4 reactions and 4 genes.
The model file names no subsystems; reactions are grouped by the subsystem or pathway that their identifiers have in BiGG, VMH, KEGG or MetaCyc, so a group may be only a fragment of its pathway.

1. FMN reductase  NADPH dependent
   FMN C17H19N4O9P + H+ + NADPH => Flavin mononucleotide reduced C17H21N4O9P + NADP+  (cytosol)
   Genes: k141_166_84

2. Menaquinol oxidase  71 protons
   2 H+ [cytosol] + Menaquinol 7 [cytosol] + 0.5 O2 [cytosol] => H2O [cytosol] + 2 H+ [extracellular space] + Menaquinone 7 [cytosol]
   Genes: k141_161_40

3. NADH dehydrogenase  Menaquinone 7  no proton
   H+ + Menaquinone 7 + NADH => Menaquinol 7 + NAD+  (cytosol)
   Genes: k141_97_27

4. Nitrate reductase
   2 H+ [cytosol] + Menaquinol 7 [cytosol] + Nitrate [cytosol] => H2O [cytosol] + 2 H+ [extracellular space] + Menaquinone 7 [cytosol] + Nitrite [cytosol]
   Genes: k141_111_67

Subsystem: Membrane bioenergetics